1496.32583.PATRIC.KEGGprot.bhi (csbl/cdifficile_diet_interactions): Pentose and glucuronate interconversions
Organism: an organism or community that the file does not name
9 reactions and 17 genes.
The model file names no subsystems; reactions are grouped by the subsystem or pathway that their identifiers have in BiGG, VMH, KEGG or MetaCyc, so a group may be only a fragment of its pathway.
Identifiers like lrs:PX52LOC_00995 are KEGG genes, often of other species, which seem to stand in for this genome's matching genes.

1. 2-Dehydro-3-Deoxy-D-Pentonate Glycolaldehyde-Lyase (Pyruvate-Forming), EC 4.1.2.28
   2-Dehydro-3-deoxy-D-xylonate <-> Glycolaldehyde + Pyruvate  (cytosol)
   Genes: lrs:PX52LOC_00995 or cdf:CD630_30000

2. 2,3-cis-polyol(DPN) dehydrogenase (C3-5), EC 1.1.1.9
   Xylitol + NAD <-> D-Lyxulose + NADH + H+  (cytosol)
   Genes: cdc:CD196_2134 or cdf:CD630_04900 or cdf:CD630_23240 or cdf:CD630_23230

3. D-xylose aldose-ketose-isomerase, EC 5.3.1.5
   alpha-D-Xylose <-> D-Lyxulose  (cytosol)
   Genes: cdf:CD630_30640

4. Xylulokinase, EC 2.7.1.17
   ATP + D-Lyxulose <-> ADP + H+ + D-Xylulose5-phosphate  (cytosol)
   Genes: cdf:CD630_30650

5. L-ribulose-5-phosphate 4-epimerase, EC 5.1.3.4
   L-ribulose-5-phosphate <-> D-Xylulose5-phosphate  (cytosol)
   Genes: cdf:CD630_22780

6. D-Altronate Hydro-Lyase (2-Dehydro-3-Deoxy-D-Gluconate-Forming), EC 4.2.1.7
   D-Altronate -> H2O + 2-keto-3-deoxygluconate  (cytosol)
   Genes: cdf:CD630_28710 or cdf:CD630_30030 or cdf:CD630_30020 or cdf:CD630_28720

7. GALU, EC 2.7.7.9
   UTP + Glucose-1-phosphate <-> PPi + UDP-glucose  (cytosol)
   Genes: cdf:CD630_27150 or cdf:CD630_34880

8. D-xylose:NADP+ 1-oxidoreductase, EC 1.1.1.179
   beta-D-Xylose + NADP <-> D-Xylonolactone + NADPH + H+  (cytosol)
   Genes: pta:HPL003_12505

9. 2,5-dioxopentanoate:NADP+ 5-oxidoreductase, EC 1.2.1.26, 1.2.1.3
   2,5-Dioxopentanoate + H2O + NADP <-> NADPH + 2-Oxoglutarate + 2 H+  (cytosol)
   Genes: cdc:CD196_2070